One subsystem of AGORA2 Streptococcus parauberis KCTC 11980BP, a genome-scale metabolic model of Streptococcus parauberis KCTC 11980BP, version 2.01: 13 reactions and 22 genes.

1. 6-phospho-beta-galactosidase, EC 3.2.1.85
   H2O + Lactose 6-phosphate ⇌ 6-Phospho-D-galactose + D-glucose  (cytosol)

2. 6-phospho-beta-galactosidase, EC 3.2.1.85
   H2O + Lactose 6-phosphate ⇌ 6-Phospho-D-galactose + beta D-glucose  (cytosol)
   Genes: WP_003108995.1 or RJ29_RS08470 or RJ29_RS08490 or WP_003108999.1
   MetaNetX MNXR59466

3. galactose-6-phosphate isomerase, EC 5.3.1.26
   6-Phospho-D-galactose ⇌ D-Tagatose 6-phosphate  (cytosol)
   Genes: RJ29_RS08515 or RJ29_RS08510
   MetaNetX MNXR55526

4. 3-Ketolactose galactohydrolase
   3-Ketolactose + H2O ⇌ 3-Keto-beta-D-galactose + beta D-glucose  (cytosol)
   Genes: WP_004234486.1 or WP_004235422.1 or RJ29_RS04340 or RJ29_RS06185

5. 2-dehydro-3-deoxy-6-phosphogalactonate aldolase, EC 4.1.2.21
   2-Dehydro-3-deoxy-D-galactonate 6-phosphate ⇌ Glyceraldehyde 3-phosphate + Pyruvate  (cytosol)
   Genes: WP_003104931.1 or RJ29_RS08380
   MetaNetX MNXR55208

6. Tagatose-bisphosphate aldolase, EC 4.1.2.40
   D-Tagatose 1,6-biphosphate ⇌ Dihydroxyacetone phosphate + Glyceraldehyde 3-phosphate  (cytosol)
   Genes: RJ29_RS08500 or RJ29_RS04330
   MetaNetX MNXR51075

7. b-galactosidase, EC 3.2.1.23
   H2O + Lactose → D-Galactose + D-glucose  (cytosol)
   Genes: (RJ29_RS04340 or RJ29_RS06185 or WP_004235422.1 or WP_004234486.1) or (RJ29_RS04340 or RJ29_RS06185 or WP_004235422.1 or WP_004234486.1)
   MetaNetX MNXR93705

8. Galactokinase, EC 2.7.1.6
   ATP + D-Galactose → ADP + D-galactopyranose 1-phosphate + H+  (cytosol)
   MetaNetX MNXR32659

9. Galactose-1-Phosphate Uridylyltransferase, EC 2.7.7.10, 2.7.7.64
   D-galactopyranose 1-phosphate + H+ + UTP ⇌ Diphosphate + UDP-D-galactose(2-)  (cytosol)
   Genes: WP_004235283.1 or RJ29_RS05845
   Rhea 14212; KEGG R00502; MetaNetX MNXR100014

10. UDPglucose 4-Epimerase, EC 5.1.3.2
   UDPglucose ⇌ UDP-D-galactose(2-)  (cytosol)
   Genes: RJ29_RS01935 or WP_003108310.1 or RJ29_RS05840
   KEGG R00291; MetaNetX MNXR105057

11. UDPglucose-Hexose-1-Phosphate Uridylyltransferase, EC 2.7.7.12
   D-galactopyranose 1-phosphate + UDPglucose ⇌ D-Glucose 1-phosphate + UDP-D-galactose(2-)  (cytosol)
   KEGG R00955; MetaNetX MNXR105090

12. UTP-Glucose-1-Phosphate Uridylyltransferase, EC 2.7.7.9
   D-Glucose 1-phosphate + H+ + UTP ⇌ Diphosphate + UDPglucose  (cytosol)
   Genes: RJ29_RS07460 or WP_004235122.1
   MetaNetX MNXR69105

13. 1,4-Lactone hydroxyacylhydrolase
   1,4-Lactone + H2O ⇌ 4-Hydroxyacid + H+  (cytosol)
   Genes: WP_003105422.1

Genes: WP_003108995.1, RJ29_RS08470, RJ29_RS08490, WP_003108999.1, WP_003104931.1, RJ29_RS08380, RJ29_RS08515, RJ29_RS08510, WP_004235283.1, RJ29_RS05845, RJ29_RS07460, WP_004235122.1, WP_004234486.1, WP_004235422.1, RJ29_RS04340, RJ29_RS06185, WP_003105422.1, RJ29_RS08500, RJ29_RS04330, RJ29_RS01935, WP_003108310.1, RJ29_RS05840

Subsystem: Galactose metabolism